One subsystem of KBase model GCF_000970305.1, a genome-scale metabolic model of Methanosarcina barkeri 3: 6 reactions and 4 genes.
The model file names no subsystems; reactions are grouped by the subsystem or pathway that their identifiers have in BiGG, VMH, KEGG or MetaCyc, so a group may be only a fragment of its pathway.

1. hydrogenase (ubiquinone-8: 2 protons), EC 1.18.99.1
   2 H+ [cytosol] + H2 [cytosol] + Ubiquinone-8 [cytosol] -> 2 H+ [extracellular space] + Ubiquinol-8 [cytosol]
   Genes: MSBR3_RS14175

2. quinone reductase, EC 1.6.5.2, 1.6.5.3
   NADH + H+ + 2-Demethylmenaquinone 8 -> NAD + 2-Demethylmenaquinol 8  (cytosol)
   Genes: MSBR3_RS09315

3. NADH dehydrogenase (demethylmenaquinone-8 & 2.8 protons), EC 1.6.5.3
   NADH [cytosol] + 3.8 H+ [cytosol] + 2-Demethylmenaquinone 8 [cytosol] <-> NAD [cytosol] + 2.8 H+ [extracellular space] + 2-Demethylmenaquinol 8 [cytosol]
   Genes: MSBR3_RS03020

4. NADH dehydrogenase (menaquinone-8 & 0 protons), EC 1.6.5.3
   NADH + H+ + Menaquinone 8 -> NAD + Menaquinol 8  (cytosol)
   Genes: MSBR3_RS09315

5. cytochrome oxidase bd (menaquinol-8: 2 protons)
   0.5 O2 [cytosol] + 2 H+ [cytosol] + Menaquinol 8 [cytosol] -> H2O [cytosol] + 2 H+ [extracellular space] + Menaquinone 8 [cytosol]
   Genes: MSBR3_RS14175 or cydB

6. NADH dehydrogenase (menaquinone-8 & 2 protons), EC 1.6.5.3
   NADH [cytosol] + 3 H+ [cytosol] + Menaquinone 8 [cytosol] -> NAD [cytosol] + 2 H+ [extracellular space] + Menaquinol 8 [cytosol]
   Genes: MSBR3_RS03020

Subsystem: Oxidative Phosphorylation